One subsystem of UWOPS05-227.2 (cdanielmachado/yeast_36_strains), a genome-scale metabolic model of Saccharomyces cerevisiae S288C: 27 reactions and 22 genes.
The model file names no subsystems; reactions are grouped by the subsystem or pathway that their identifiers have in BiGG, VMH, KEGG or MetaCyc, so a group may be only a fragment of its pathway.

- 3-Oxodecanoyl-CoA + CoA → Acetyl-CoA + Octanoyl-CoA (n-C8:0CoA) in the peroxisome/glyoxysome. Acetyl CoA C acetyltransferase  octanoyl CoA   peroxisomal (EC 2.3.1.16, 2.3.1.9), encoded by POT1.
- Acetyl-CoA + L-Carnitine ⇌ O Acetylcarnitine + CoA in the peroxisome/glyoxysome. Carnitine O acetyltransferase  reverse direction  peroxisomal (EC 2.3.1.7), encoded by CAT2.
- 3-Oxododecanoyl-CoA + CoA → Acetyl-CoA + Decanoyl-CoA (n-C10:0CoA) in the peroxisome/glyoxysome. Acetyl CoA C acyltransferase  decanoyl CoA   peroxisomal (EC 2.3.1.9), encoded by POT1.
- 3-Oxotetradecanoyl-CoA + CoA → Acetyl-CoA + Dodecanoyl-CoA (n-C12:0CoA) in the peroxisome/glyoxysome. Acetyl CoA C acetyltransferase  dodecanoyl   peroxisomal (EC 2.3.1.16, 2.3.1.9), encoded by POT1.
- 3-Oxohexadecanoyl-CoA + CoA → Acetyl-CoA + Tetradecanoyl-CoA (n-C14:0CoA) in the peroxisome/glyoxysome. Acetyl CoA acyltransferase  tetradecanoyl CoA   peroxisomal (EC 2.3.1.155, 2.3.1.16, 2.3.1.9), encoded by POT1.
- 3-Oxooctadecanoyl-CoA + CoA → Acetyl-CoA + Palmitoyl-CoA (n-C16:0CoA) in the peroxisome/glyoxysome. Acetyl CoA acyltransferase  hexadecanoyl CoA   peroxisomal, encoded by POT1.
- O2 + Palmitoyl-CoA (n-C16:0CoA) → Hydrogen peroxide + Trans-Hexadec-2-enoyl-CoA in the peroxisome/glyoxysome. Acyl CoA oxidase  hexadecanoyl CoA   peroxisomal, encoded by POX1.
- H2O + Palmitoyl-CoA (n-C16:0CoA) → CoA + H+ + Hexadecanoate (n-C16:0) in the peroxisome/glyoxysome. Peroxisomal acyl CoA thioesterase (EC 3.1.2.2, 3.1.2.22), encoded by TES1. Closed in the default model.
- 3 Oxohexacosyl CoA + CoA → Acetyl-CoA + Tetracosanoyl CoA n C240CoA in the peroxisome/glyoxysome. Acetyl CoA acyltransferase  tetracosanoyl CoA   peroxisomal, encoded by POT1.
- O Acetylcarnitine + CoA ⇌ Acetyl-CoA + L-Carnitine in the mitochondria. Carnitine O aceyltransferase  mitochondrial (EC 2.3.1.7), encoded by CAT2.
- H+ + NADPH + O2 + Palmitoyl-CoA (n-C16:0CoA) → 2 H2O + Hexadecenoyl-CoA (n-C16:1CoA) + NADP+ in the cytosol. Palmitoyl CoA desaturase  n C160CoA   n C161CoA (EC 1.14.19.1), encoded by OLE1.
- H+ + NADPH + O2 + Stearoyl-CoA (n-C18:0CoA) → 2 H2O + NADP+ + Octadecenoyl-CoA (n-C18:1CoA) in the cytosol. Stearoyl CoA desaturase  n C180CoA   n C181CoA (EC 1.14.19.1), encoded by OLE1.
- H2O + Octadecanoyl-ACP (n-C18:0ACP) ⇌ Acyl carrier protein + H+ + Octadecanoate (n-C18:0) in the cytosol. Fatty acyl ACP hydrolase (EC 3.1.2.14), encoded by FAS1 and FAS2.
- H2O + Cis-octadec-11-enoyl-[acyl-carrier protein] (n-C18:1) ⇌ Acyl carrier protein + H+ + Octadecenoate (n-C18:1) in the cytosol. Fatty acyl ACP hydrolase (EC 3.1.2.14), encoded by FAS1 and FAS2.
- H2O + Octadecynoyl ACP n C182ACP ⇌ Acyl carrier protein + H+ + Octadecadienoate n C182 in the cytosol. Fatty acyl ACP hydrolase, encoded by FAS1 and FAS2.
- 9 H+ + 3 Malonyl CoA + 6 NADPH + Octadecanoate (n-C18:0) → 3 CO2 + 3 CoA + 3 H2O + 6 NADP+ + Tetracosanoate n C240 in the cytosol. Fatty acid synthase  n C240   lumped reaction, encoded by ELO3 and ELO2 and TSC13.
- 3 H+ + Malonyl CoA + 2 NADPH + Tetracosanoate n C240 → CO2 + CoA + H2O + Hexacosanoate n C260 + 2 NADP+ in the cytosol. Fatty acid synthase  n C260, encoded by ELO3 and ELO2 and TSC13.
- ATP + CoA + Tetradecenoate (n-C14:1) ⇌ AMP + Diphosphate + Tetradecenoyl-CoA (n-C14:1CoA) in the cytosol. Fatty acid  CoA ligase  tetradecenoate (EC 6.2.1.3), encoded by FAA3 or FAA1 or FAA4.
- Acetyl-CoA + 8 H+ + 3 Malonyl CoA + 6 NADPH → 3 CO2 + 4 CoA + 2 H2O + 6 NADP+ + Octanoate (n-C8:0) in the cytosol. Fatty acid synthase  n C80   lumped reaction (EC 2.3.1.85), encoded by ACC1 and ACB1 and FAS2 and FAS1.
- 3 H+ + Malonyl CoA + 2 NADPH + Octanoate (n-C8:0) → CO2 + CoA + Decanoate (n-C10:0) + H2O + 2 NADP+ in the cytosol. Fatty acid synthase  n C100 (EC 2.3.1.85), encoded by ACC1 and ACB1 and FAS2 and FAS1.
- Decanoate (n-C10:0) + 3 H+ + Malonyl CoA + 2 NADPH → CO2 + CoA + Dodecanoate (n-C12:0) + H2O + 2 NADP+ in the cytosol. Fatty acid synthase  n C120 (EC 2.3.1.85), encoded by ACC1 and ACB1 and FAS2 and FAS1.
- Dodecanoate (n-C12:0) + 3 H+ + Malonyl CoA + 2 NADPH → CO2 + CoA + H2O + 2 NADP+ + Tetradecanoate (n-C14:0) in the cytosol. Fatty acid synthase  n C140 (EC 2.3.1.85), encoded by ACC1 and ACB1 and FAS2 and FAS1.
- 3 H+ + Malonyl CoA + 2 NADPH + Tetradecanoate (n-C14:0) → CO2 + CoA + H2O + Hexadecanoate (n-C16:0) + 2 NADP+ in the cytosol. Fatty acid synthase  n C160 (EC 2.3.1.85), encoded by ACC1 and ACB1 and FAS2 and FAS1.
- 3 H+ + Hexadecanoate (n-C16:0) + Malonyl CoA + 2 NADPH → CO2 + CoA + H2O + 2 NADP+ + Octadecanoate (n-C18:0) in the cytosol. Fatty acid synthase  n C180 (EC 2.3.1.85), encoded by ACC1 and ACB1 and FAS2 and FAS1.
- 4 H+ + Hexadecanoate (n-C16:0) + Malonyl CoA + 3 NADPH + O2 → CO2 + CoA + 3 H2O + 3 NADP+ + Octadecenoate (n-C18:1) in the cytosol. Fatty acid synthase  n C181, encoded by ELO1.
- 4 H+ + Malonyl CoA + 3 NADPH + O2 + Tetradecanoate (n-C14:0) → CO2 + CoA + 3 H2O + Hexadecenoate (n-C16:1) + 3 NADP+ in the cytosol. Fatty acid synthase  n C161, encoded by ELO1.
- Acyl carrier protein + Malonyl CoA ⇌ CoA + Malonyl-[acyl-carrier protein] in the mitochondria. Malonyl CoA ACP transacylase  mitochondrial (EC 2.3.1.-, 2.3.1.0, 2.3.1.39), encoded by ETR1 and HTD2 and ACP1 and CEM1 and MCT1 and OAR1.

Subsystem: Fatty Acid Metabolism